One subsystem of GCA_014931415.1 (dienerlab/2026_strain_course), a genome-scale metabolic model of an organism or community that the file does not name: 51 reactions and 17 genes.

- H2O + ATP → Phosphate + H+ + ADP in the cytosol. ATP phosphohydrolase (protein-secreting) (EC 7.1.2.2), encoded by CP063121_1_525 or CP063121_1_1229 or CP063121_1_1608 or CP063121_1_1610 or CP063121_1_1646 or CP063121_1_1730 or CP063121_1_581.
- H2O + NAD → 2 H+ + AMP + Nicotinamide ribonucleotide in the cytosol. NAD+ phosphohydrolase (EC 3.6.1.22), encoded by CP063121_1_14 or CP063121_1_643 or CP063121_1_768.
- ATP + 2'-Deoxy-5-hydroxymethylcytidine-5'-diphosphate ⇌ ADP + 2'-Deoxy-5-hydroxymethylcytidine-5'-triphosphate in the cytosol. ATP:2'-deoxy-5-hydroxymethylcytidine-5'-diphosphate phosphotransferase (EC 2.7.4.6), encoded by CP063121_1_237 or CP063121_1_74.
- ADP + 2'-Deoxy-5-hydroxymethylcytidine-5'-diphosphate ⇌ H+ + ATP + 5-Hydroxymethyldeoxycytidylate in the cytosol. ATP:5-hydroxymethyldeoxycytidylate phosphotransferase (EC 2.7.4.12, 2.7.4.13, 2.7.4.9), encoded by CP063121_1_1815 or CP063121_1_556.
- ATP + UDP ⇌ ADP + UTP in the cytosol. ATP:UDP phosphotransferase (EC 2.7.4.6), encoded by CP063121_1_237 or CP063121_1_74.
- H2O + UTP → Phosphate + H+ + UDP in the cytosol. UTP phosphohydrolase (EC 3.6.1.15), no gene assigned.
- H2O + UTP → PPi + 2 H+ + UMP in the cytosol. Uridine triphosphate pyrophosphohydrolase (EC 3.6.1.23, 3.6.1.9), encoded by CP063121_1_14 or CP063121_1_643.
- H2O + FAD → 2 H+ + AMP + FMN in the cytosol. FAD nucleotidohydrolase (EC 3.6.1.23, 3.6.1.9), encoded by CP063121_1_14 or CP063121_1_643.
- H2O + UDP-glucose → 2 H+ + UMP + Glucose-1-phosphate in the cytosol. UDP-glucose glucophosphohydrolase (EC 3.6.1.23, 3.6.1.9), encoded by CP063121_1_14 or CP063121_1_643.
- ATP + GDP ⇌ ADP + GTP in the cytosol. ATP:GDP phosphotransferase (EC 2.7.4.6), encoded by CP063121_1_237 or CP063121_1_74.
- H2O + GTP → Phosphate + H+ + GDP in the cytosol. GTP phosphohydrolase (vesicle-releasing) (EC 3.6.1.15), no gene assigned.
- H2O + GTP → PPi + 2 H+ + GMP in the cytosol. GTP diphosphohydrolase (diphosphate-forming) (EC 3.6.1.23, 3.6.1.9), encoded by CP063121_1_14 or CP063121_1_643.
- H2O + 3-phosphoadenylylsulfate → 2 H+ + Adenosine 3-5-bisphosphate + Sulfate in the cytosol. 3'-phosphoadenylyl-sulfate sulfohydrolase (EC 3.6.1.23, 3.6.1.9), encoded by CP063121_1_14 or CP063121_1_643.
- H2O + TPP → Phosphate + 2 H+ + Thiamine phosphate in the cytosol. Thiamin diphosphate phosphohydrolase (EC 3.6.1.15), no gene assigned.
- H+ + ATP + dTMP ⇌ ADP + dTDP in the cytosol. ATP:dTMP phosphotransferase (EC 2.7.4.12, 2.7.4.13, 2.7.4.9), encoded by CP063121_1_1815 or CP063121_1_556.
- ATP + dTDP ⇌ ADP + TTP in the cytosol. ATP:dTDP phosphotransferase (EC 2.7.4.6), encoded by CP063121_1_237 or CP063121_1_74.
- H2O + TTP → Phosphate + H+ + dTDP in the cytosol. NUCLEOSIDE-TRIPHOSPHATASE-RXN (EC 3.6.1.15), no gene assigned.
- H2O + XTP → PPi + 2 H+ + XMP in the cytosol. XTP pyrophosphohydrolase (EC 3.6.1.23, 3.6.1.9), encoded by CP063121_1_14 or CP063121_1_643.
- H2O + Deamido-NAD → 2 H+ + AMP + Nicotinate ribonucleotide in the cytosol. Deamino-NAD+ nucleotidohydrolase (EC 3.6.1.22), encoded by CP063121_1_14 or CP063121_1_643 or CP063121_1_768.
- H2O + Dephospho-CoA → 2 H+ + AMP + Phosphopantetheine in the cytosol. Dephospho-CoA nucleotidohydrolase (EC 3.6.1.23, 3.6.1.9), encoded by CP063121_1_14 or CP063121_1_643.
- H2O + Dinucleotide → 2 Mononucleotide in the cytosol. Dinucleotide nucleotidohydrolase (EC 3.6.1.23, 3.6.1.9), encoded by CP063121_1_14 or CP063121_1_643.
- ATP + Deoxynucleoside phosphate ⇌ ADP + Deoxynucleoside diphosphate in the cytosol. ATP:deoxynucleoside-phosphate phosphotransferase (EC 2.7.4.25, 2.7.4.14, 2.7.4.13), encoded by CP063121_1_1580 or CP063121_1_1815 or CP063121_1_556.
- H2O + XTP → Phosphate + H+ + XDP in the cytosol. nucleoside-triphosphatase (XTP) (EC 3.6.1.15), no gene assigned.
- H2O + 6-Thioinosine-5'-triphosphate → PPi + H+ + 6-Thioinosine 5'-monophosphate in the cytosol. inosine triphosphate pyrophosphatase (EC 3.6.1.23, 3.6.1.9), encoded by CP063121_1_14 or CP063121_1_643.
- ATP + NDP ⇌ ADP + NTP in the cytosol. ATP:nucleoside-diphosphate phosphotransferase (EC 2.7.4.6), encoded by CP063121_1_237 or CP063121_1_74.
- H2O + NTP → Phosphate + H+ + NDP in the cytosol. NTP phosphohydrolase (EC 3.6.1.15), no gene assigned.
- H2O + CTP → Phosphate + H+ + CDP in the cytosol. CTP phosphohydrolase (EC 3.6.1.15), no gene assigned.
- ATP + CDP ⇌ ADP + CTP in the cytosol. ATP:CDP phosphotransferase (EC 2.7.4.6), encoded by CP063121_1_237 or CP063121_1_74.
- CDP + trdrd → H2O + dCDP + trdox in the cytosol. 2'-Deoxycytidine diphosphate:oxidized-thioredoxin 2'-oxidoreductase (EC 1.17.4.1), encoded by CP063121_1_1273 and CP063121_1_1274.
- ATP + dCDP ⇌ ADP + dCTP in the cytosol. ATP:dCDP phosphotransferase (EC 2.7.4.6), encoded by CP063121_1_237 or CP063121_1_74.
- H2O + dCTP → Phosphate + H+ + dCDP in the cytosol. nucleoside triphosphate phosphohydrolase (EC 3.6.1.15), no gene assigned.
- H2O + trdox + 2'-Deoxyribonucleoside diphosphate ⇌ trdrd + Ribonucleoside diphosphate in the cytosol. 2'-Deoxyribonucleoside diphosphate:oxidized-thioredoxin 2'-oxidoreductase (EC 1.17.4.1), encoded by CP063121_1_1273 and CP063121_1_1274.
- ADP + trdrd → H2O + dADP + trdox in the cytosol. 2'-Deoxyadenosine 5'-diphosphate:oxidized-thioredoxin 2'-oxidoreductase (EC 1.17.4.1), encoded by CP063121_1_1273 and CP063121_1_1274.
- ATP + dADP ⇌ ADP + dATP in the cytosol. ATP:dADP phosphotransferase (EC 2.7.4.6), encoded by CP063121_1_237 or CP063121_1_74.
- H2O + dATP → Phosphate + H+ + dADP in the cytosol. nucleoside triphosphate phosphohydrolase (EC 3.6.1.15), no gene assigned.
- GDP + trdrd → H2O + dGDP + trdox in the cytosol. 2'-Deoxyguanosine 5'-diphosphate:oxidized-thioredoxin 2'-oxidoreductase (EC 1.17.4.1), encoded by CP063121_1_1273 and CP063121_1_1274.
- ATP + dGDP ⇌ ADP + dGTP in the cytosol. ATP:dGDP phosphotransferase (EC 2.7.4.6), encoded by CP063121_1_237 or CP063121_1_74.
- H2O + dGTP → PPi + 2 H+ + dGMP in the cytosol. 2'-Deoxyguanosine 5'-triphosphate diphosphohydrolase (EC 3.6.1.23, 3.6.1.9), encoded by CP063121_1_14 or CP063121_1_643.
- H+ + ATP + dGMP ⇌ ADP + dGDP in the cytosol. ATP:(d)GMP phosphotransferase (EC 2.7.4.8), encoded by CP063121_1_1815 or CP063121_1_556.
- H2O + dGTP → Phosphate + H+ + dGDP in the cytosol. nucleoside triphosphate phosphohydrolase (EC 3.6.1.15), no gene assigned.
- UDP + trdrd → H2O + dUDP + trdox in the cytosol. 2'-Deoxyuridine 5'-diphosphate:oxidized-thioredoxin 2'-oxidoreductase (EC 1.17.4.1), encoded by CP063121_1_1273 and CP063121_1_1274.
- H+ + ATP + dUMP ⇌ ADP + dUDP in the cytosol. ATP:dUMP phosphotransferase (EC 2.7.4.12, 2.7.4.13, 2.7.4.9), encoded by CP063121_1_556.
- ATP + dUDP ⇌ ADP + dUTP in the cytosol. ATP:dUDP phosphotransferase (EC 2.7.4.6), encoded by CP063121_1_237 or CP063121_1_74.
- H2O + dUTP → PPi + 2 H+ + dUMP in the cytosol. dUTP nucleotidohydrolase (EC 3.6.1.23, 3.6.1.9), encoded by CP063121_1_14 or CP063121_1_643.
- H2O + dUTP → Phosphate + H+ + dUDP in the cytosol. dUTP nucleotidohydrolase (EC 3.6.1.15), no gene assigned.
- H2O + ITP → Phosphate + H+ + IDP in the cytosol. ITP phosphohydrolase (EC 3.6.1.15), no gene assigned.
- ATP + IDP ⇌ ADP + ITP in the cytosol. ATP:IDP phosphotransferase (EC 2.7.4.6), encoded by CP063121_1_237 or CP063121_1_74.
- H2O + ITP → PPi + 2 H+ + IMP in the cytosol. Inosine 5'-triphosphate pyrophosphohydrolase (EC 3.6.1.23, 3.6.1.9), encoded by CP063121_1_14 or CP063121_1_643.
- ATP + dIDP ⇌ ADP + dITP in the cytosol. ATP:dIDP phosphotransferase (EC 2.7.4.6), encoded by CP063121_1_237 or CP063121_1_74.
- H2O + dITP → PPi + 2 H+ + dIMP in the cytosol. 2'-Deoxyinosine-5'-triphosphate pyrophosphohydrolase (EC 3.6.1.23, 3.6.1.9), encoded by CP063121_1_14 or CP063121_1_643.
- H2O + dITP → Phosphate + H+ + dIDP in the cytosol. nucleoside-triphosphatase (dITP) (EC 3.6.1.15), no gene assigned.

Subsystem: pyrimidine deoxyribonucleotides de novo biosynthesis III